lane122s000604_bin.1.o (franciscozorrilla/soil_auxo): Alternate Carbon and Nitrogen source, Amines and Polyamines Metabolism
Organism: an organism or community that the file does not name
4 reactions and 1 gene.
The model file names no subsystems; reactions are grouped by the subsystem or pathway that their identifiers have in BiGG, VMH, KEGG or MetaCyc, so a group may be only a fragment of its pathway.

- Betaine aldehyde + H2O + Nicotinamide adenine dinucleotide phosphate -> Glycine betaine + 2 H+ + Nicotinamide adenine dinucleotide phosphate - reduced in the cytosol. Betaine-aldehyde dehydrogenase (EC 1.2.1.8), encoded by k141_436657_flag_1_multi_1_7176_len_4447_4.
- Glycine betaine + H2O + O2 -> N,N-Dimethylglycine + Formaldehyde + Hydrogen peroxide in the cytosol. Glycine betaine demethylase, no gene assigned.
- N,N-Dimethylglycine + H2O + Nicotinamide adenine dinucleotide <-> Formaldehyde + H+ + Nicotinamide adenine dinucleotide - reduced + Sarcosine in the cytosol. Dimethylglycine dehydrogenase, no gene assigned.
- Putrescine + Pyruvate -> 4-Aminobutanal + L-Alanine in the cytosol. Putrescine Transaminase  pyruvate, no gene assigned.